Glycerolipid metabolism in Laribacter hongkongensis (strain HLHK9)
Subsystem of Path2Models BMID000000141110, a genome-scale metabolic model of Laribacter hongkongensis (strain HLHK9). It holds 7 reactions and 11 genes.
The model assigns no subsystems; reactions are grouped by the KEGG pathway of their KEGG reaction, so a group may be only a fragment of its pathway. Arrows are two-way because the pipeline did not curate directions.

1. D-Glyceraldehyde:NAD+ oxidoreductase (MNXR2740_i), EC 1.2.1.3
   H2O + D-glyceraldehyde + NAD(+) ⇌ 2 H(+) + NADH(2-) + D-glycerate  (intracellular)
   Genes: MetaCyc_GHO5_2333_MONOMER

2. acyl-CoA:1-acyl-sn-glycerol-3-phosphate 2-O-acyltransferase (MNXR7806_i), EC 2.3.1.51
   a 1,2-diacylglycerol-3-phosphate + CoA ⇌ 1-acyl-sn-glycerol 3-phosphate + acyl-CoA  (intracellular)
   Genes: LHK_00750 or MetaCyc_GHO5_762_MONOMER

3. acyl-CoA:sn-glycerol-3-phosphate 1-O-acyltransferase (MNXR6027_i), EC 2.3.1.15
   CoA + 1-acyl-sn-glycerol 3-phosphate ⇌ acyl-CoA + sn-glycerol 3-phosphate(2-)  (intracellular)
   Genes: LHK_00573 or LHK_00623 or MetaCyc_GHO5_631_MONOMER

4. ATP:glycerol 3-phosphotransferase (MNXR2771_i), EC 2.7.1.30
   H(+) + sn-glycerol 3-phosphate(2-) + ADP ⇌ ATP + alditol  (intracellular)
   Genes: LHK_03100 or MetaCyc_GHO5_3160_MONOMER

5. sn-glycerol-3-phosphate phosphohydrolase (MNXR2452_i), EC 3.1.3.21
   H2O + sn-glycerol 3-phosphate(2-) ⇌ alditol + phosphate  (intracellular)
   Genes: LHK_03100

6. ATP:1,2-diacylglycerol 3-phosphotransferase (MNXR1417_i), EC 2.7.1.107
   H(+) + a 1,2-diacylglycerol-3-phosphate + ADP ⇌ ATP + 1,2-diacyl-sn-glycerol  (intracellular)
   Genes: LHK_02109 or MetaCyc_GHO5_2139_MONOMER

7. 1,2-diacyl-sn-glycerol 3-phosphate phosphohydrolase (MNXR4097_i), EC 3.1.3.4, 3.1.3.81
   1,2-diacyl-sn-glycerol + phosphate ⇌ a 1,2-diacylglycerol-3-phosphate + H2O  (intracellular)
   Genes: LHK_02109 or MetaCyc_GHO5_3090_MONOMER